AGORA2 Staphylococcus aureus subsp aureus CIG1267: Nucleotide interconversion
Organism: Staphylococcus aureus subsp aureus CIG1267
67 reactions and 30 genes.

reaction | equation | compartment | EC | gene rule | PMID
2,3-Cyclic UMP 3-nucleotidohydrolase | 2,3-cyclic UMP(1-) + H2O → 3-UMP(2-) + H+ | cytosol | 3.1.4.16 | DH62_RS11575 or DH62_RS07475 | -
2,3-Cyclic CMP 3-nucleotidohydrolase | 2,3-Cyclic CMP + H2O → 3-cmp + H+ | cytosol | 3.1.4.16 | DH62_RS07475 or DH62_RS11575 | -
2,3-Cyclic AMP 3-nucleotidohydrolase | 2,3-Cyclic AMP + H2O → 3-AMP(2-) + H+ | cytosol | 3.1.4.16 | DH62_RS07475 or DH62_RS11575 | -
2,3-Cyclic GMP 3-nucleotidohydrolase | 2,3-Cyclic GMP + H2O → 3-GMP + H+ | cytosol | 3.1.4.16 | DH62_RS11575 or DH62_RS07475 | -
Adenylate Kinase | AMP + ATP ⇌ 2 ADP | cytosol | 2.7.4.3 | 931452.3.61_17.peg | -
adenylate kinase (Inorganic triphosphate) | AMP + triphosphate(5-) ⇌ ADP + Diphosphate | cytosol | 2.7.4.3 | DH62_RS04190 | -
Adentylate Kinase (GTP) | AMP + GTP ⇌ ADP + GDP | cytosol | 2.7.4.10, 2.7.4.4 | 931452.3.61_17.peg | -
Adenylate Cyclase | ATP → 3,5-cyclic AMP(1-) + Diphosphate | cytosol | 4.6.1.1 | DH62_RS11470 or DH62_RS11470 | -
ADPribose Diphosphatase | ADPribose + H2O → AMP + 2 H+ + alpha-D-Ribose 5-phosphate | cytosol | 3.6.1.13 | DH62_RS14585 | -
3, 5-Bisphosphate Nucleotidase | H2O + adenosine 3,5-bismonophosphate(4-) → AMP + phosphate | cytosol | 3.1.3.7, 3.1.3.97 | - | -
ATPcytidine 5-Phosphotransferase | ATP + Cytidine → ADP + CMP + H+ | cytosol | 2.7.1.213, 2.7.1.48 | DH62_RS15155 | -
cytidine kinase (GTP) | Cytidine + GTP → CMP + GDP + H+ | cytosol | 2.7.1.213, 2.7.1.48 | DH62_RS15155 | -
Cytidylate Kinase (CMP) | ATP + CMP ⇌ ADP + CDP | cytosol | 2.7.4.14, 2.7.4.25 | DH62_RS14150 | -
adenylate kinase (CTP) | AMP + CTP ⇌ ADP + CDP | cytosol | - | 931452.3.61_17.peg | -
Nucleoside-Diphosphate Kinase (ATP:CDP) | ATP + CDP ⇌ ADP + CTP | cytosol | 2.7.4.6 | DH62_RS14090 | -
ribonucleoside-triphosphate reductase (CTP) | CTP + Reduced thioredoxin → dCTP + H2O + Oxidized thioredoxin | cytosol | 1.17.4.2 | DH62_RS06215 | -
adenylate kinase (dCTP) | AMP + dCTP ⇌ ADP + dCDP | cytosol | - | 931452.3.61_17.peg | -
Cytidylate Kinase (dCMP) | ATP + dCMP ⇌ ADP + dCDP | cytosol | 2.7.4.13, 2.7.4.14, 2.7.4.25 | DH62_RS14150 | -
Nucleoside-Diphosphate Kinase (ATP:dCDP) | ATP + dCDP ⇌ ADP + dCTP | cytosol | 2.7.4.6 | DH62_RS14090 | -
Ribonucleoside-Diphosphate Reductase (CDP) | CDP + Reduced thioredoxin → dCDP + H2O + Oxidized thioredoxin | cytosol | 1.17.4.1 | DH62_RS10475 and DH62_RS10480 and DH62_RS10485 | -
Deoxyuridine Kinase (ATP:Deoxyuridine) | ATP + Deoxyuridine → ADP + dUMP + H+ | cytosol | 2.7.1.145, 2.7.1.21 | DH62_RS18745 | -
Thymidylate Synthase | dUMP + 5,10-Methylenetetrahydrofolate → 7,8-Dihydrofolate + dTMP | cytosol | 2.1.1.45 | 931452.3.1945_20.peg | -
DTMP Kinase | ATP + dTMP → ADP + dTDP | cytosol | 2.7.4.12, 2.7.4.13, 2.7.4.9 | DH62_RS16950 | -
adenylate kinase (dTTP) | AMP + dTTP ⇌ ADP + dTDP | cytosol | - | 931452.3.61_17.peg | -
Nucleoside-Diphosphate Kinase (ATP:dTDP) | ATP + dTDP ⇌ ADP + dTTP | cytosol | 2.7.4.6 | DH62_RS14090 | -
Deoxyuridine Phosphorylase | Deoxyuridine + phosphate ⇌ 2-Deoxy-D-ribose 1-phosphate + uracil | cytosol | 2.4.2.1, 2.4.2.2, 2.4.2.3, 2.4.2.4 | (DH62_RS18855 or DH62_RS07430) or DH62_RS18835 | -
Inosine hydrolase | H2O + Inosine → Hypoxanthine + D-ribose | cytosol | 3.2.2.8 | DH62_RS07930 | -
Nucleoside-Diphosphate Kinase (ATP:GDP) | ATP + GDP ⇌ ADP + GTP | cytosol | 2.7.4.6 | DH62_RS14090 | -
Nucleoside-Diphosphate Kinase (ATP:UDP) | ATP + UDP ⇌ ADP + UTP | cytosol | 2.7.4.6 | 931452.3.1985_16.peg | -
CTP Synthase (NH3) | ATP + Ammonium + UTP → ADP + CTP + 2 H+ + phosphate | cytosol | 6.3.4.2 | DH62_RS18790 | -
UTPcytidine 5-phosphotransferase | Cytidine + UTP → CMP + H+ + UDP | cytosol | 2.7.1.48 | DH62_RS15155 | -
ribonucleoside-triphosphate reductase (UTP) | Reduced thioredoxin + UTP → dUTP + H2O + Oxidized thioredoxin | cytosol | 1.17.4.2 | DH62_RS06215 | -
adenylate kinase (dUTP) | AMP + dUTP ⇌ ADP + dUDP | cytosol | - | 931452.3.61_17.peg | -
Nucleoside-Diphosphate Kinase (ATP:dUDP) | ATP + dUDP ⇌ ADP + dUTP | cytosol | 2.7.4.6 | DH62_RS14090 | -
Uridine triphosphate:AMP phosphotransferase | AMP + UTP ⇌ ADP + UDP | cytosol | 2.7.4.10 | 931452.3.61_17.peg | -
5-Nucleotidase (AMP) | AMP + H2O → Adenosine + phosphate | cytosol | 3.1.3.5 | DH62_RS06870 | -
Purine-Nucleoside Phosphorylase (Adenosine) | Adenosine + phosphate ⇌ Adenine + alpha-D-Ribose 1-phosphate | cytosol | 2.4.2.1 | DH62_RS18855 or DH62_RS07430 | -
Purine-Nucleoside Phosphorylase (Xanthosine) | phosphate + xanthosine ⇌ alpha-D-Ribose 1-phosphate + Xanthine | cytosol | 2.4.2.-, 2.4.2.1 | DH62_RS18855 or DH62_RS07430 | -
Ribonucleoside-Diphosphate Reductase (ADP) | ADP + Reduced thioredoxin → dADP + H2O + Oxidized thioredoxin | cytosol | 1.17.4.1 | DH62_RS10475 and DH62_RS10485 and DH62_RS10480 | -
adenylate kinase (dATP) | AMP + dATP ⇌ ADP + dADP | cytosol | - | 931452.3.61_17.peg | -
guanylate kinase (GMPdATP) | dATP + GMP ⇌ dADP + GDP | cytosol | 2.7.4.8 | DH62_RS12565 | -
Nucleoside-Diphosphate Kinase (ATP:dADP) | ATP + dADP ⇌ ADP + dATP | cytosol | 2.7.4.6 | DH62_RS14090 | -
ATP:AMP Phosphotransferase Ec:2.7.4.11 | ATP + dAMP(2-) ⇌ ADP + dADP | cytosol | 2.7.4.11 | DH62_RS04190 | -
Ribonucleoside-Diphosphate Reductase (GDP) | GDP + Reduced thioredoxin → dGDP + H2O + Oxidized thioredoxin | cytosol | 1.17.4.1 | DH62_RS10480 and DH62_RS10485 and DH62_RS10475 | -
adenylate kinase (dGTP) | AMP + dGTP ⇌ ADP + dGDP | cytosol | - | 931452.3.61_17.peg | -
Deoxyguanylate Kinase (dGMP:ATP) | ATP + dGMP ⇌ ADP + dGDP | cytosol | 2.7.4.12, 2.7.4.13, 2.7.4.8 | DH62_RS12565 | -
Nucleoside-Diphosphate Kinase (ATP:dGDP) | ATP + dGDP ⇌ ADP + dGTP | cytosol | 2.7.4.6 | DH62_RS14090 | -
Ribonucleoside-Diphosphate Reductase (UDP) | Reduced thioredoxin + UDP → dUDP + H2O + Oxidized thioredoxin | cytosol | 1.17.4.1 | DH62_RS10475 and DH62_RS10485 and DH62_RS10480 | -
ribonucleoside-triphosphate reductase (ATP) | ATP + Reduced thioredoxin → dATP + H2O + Oxidized thioredoxin | cytosol | 1.17.4.2 | DH62_RS06215 | -
ribonucleoside-triphosphate reductase (GTP) | GTP + Reduced thioredoxin → dGTP + H2O + Oxidized thioredoxin | cytosol | 1.17.4.2 | DH62_RS06215 | -
Thymidine Kinase (ATP:Thymidine) | ATP + Thymidine → ADP + dTMP + H+ | cytosol | 2.7.1.145, 2.7.1.21 | DH62_RS18745 | -
uridylate kinase (UMP) | ATP + UMP → ADP + UDP | cytosol | 2.7.4.22 | - | -
Adenylosuccinate Synthase | L-aspartate + GTP + IMP → N6-(1,2-Dicarboxyethyl)-AMP + GDP + 2 H+ + phosphate | cytosol | 6.3.4.4 | 931452.3.563.peg | -
ITPcytidine 5-phosphotransferase | Cytidine + ITP(3-) → CMP + H+ + IDP(3-) | cytosol | 2.7.4.14 | DH62_RS14150 | -
Nucleoside-Diphosphate Kinase (ATP:IDP) | ATP + IDP(3-) ⇌ ADP + ITP(3-) | cytosol | 2.7.4.6 | DH62_RS14090 | -
Deoxyadenosine Kinase | ATP + 2-deoxyadenosine → ADP + dAMP(2-) + H+ | cytosol | 2.7.1.145, 2.7.1.74, 2.7.1.76 | (DH62_RS09340 or DH62_RS09345) and (DH62_RS09340 or DH62_RS09345) | -
5-Nucleotidase (dAMP) | dAMP(2-) + H2O → 2-deoxyadenosine + phosphate | cytosol | 3.1.3.5, 3.1.3.89 | DH62_RS06870 | -
Guanylate Kinase (GMP:ATP) | ATP + GMP ⇌ ADP + GDP | cytosol | 2.7.4.8 | DH62_RS12565 | -
GMP Reductase | GMP + 2 H+ + NADPH → IMP + NADP+ + Ammonium | cytosol | 1.7.1.7 | 931452.3.1848.peg | -
IMP Dehydrogenase | H2O + IMP + NAD+ → H+ + NADH + Xanthosine 5-phosphate | cytosol | 1.1.1.205 | 931452.3.954_21.peg | -
GMP Synthase | ATP + L-glutamine + H2O + Xanthosine 5-phosphate → AMP + L-glutamate + GMP + 2 H+ + Diphosphate | cytosol | 6.3.5.2 | 931452.3.953_17.peg | -
5-Nucleotidase (GMP) | GMP + H2O → Guanosine + phosphate | cytosol | 3.1.3.5 | DH62_RS06870 | -
Guanosine ribohydrolase | Guanosine + H2O → Guanine + D-ribose | cytosol | 3.2.2.1 | DH62_RS07930 | -
5-Nucleotidase (XMP) | H2O + Xanthosine 5-phosphate → phosphate + xanthosine | cytosol | 3.1.3.5 | DH62_RS06870 | -
Xanthosine hydrolase | H2O + xanthosine → D-ribose + Xanthine | cytosol | 3.2.2.8 | DH62_RS07930 | -
5-Nucleotidase (dGMP) | dGMP + H2O → Deoxyguanosine + phosphate | cytosol | 3.1.3.5, 3.1.3.89 | DH62_RS06870 | -
ATP:Deoxyguanosine 5-Phosphotransferase | ATP + Deoxyguanosine → ADP + dGMP + H+ | cytosol | 2.7.1.113 | (DH62_RS09340 or DH62_RS09345) and (DH62_RS09340 or DH62_RS09345) | -

Genes: DH62_RS11575, DH62_RS07475, 931452.3.61_17.peg, DH62_RS04190, DH62_RS11470, DH62_RS14585, 931452.3.563.peg, DH62_RS18790, DH62_RS15155, DH62_RS14150, DH62_RS09340, DH62_RS09345, DH62_RS12565, DH62_RS16950, DH62_RS18745, DH62_RS18855, DH62_RS07430, DH62_RS18835, 931452.3.1848.peg, 931452.3.953_17.peg, DH62_RS07930, 931452.3.954_21.peg, DH62_RS14090, 931452.3.1985_16.peg, DH62_RS06870, DH62_RS10475, DH62_RS10485, DH62_RS10480, DH62_RS06215, 931452.3.1945_20.peg